Cardiolipin Biosynthesis CL(22:5(4Z,7Z,10Z,13Z,16Z)/20:3(11Z,14Z,17Z)/16:1(9Z)/14:0) (SMP0334391)

Organism: Mus musculus
Category: Metabolite Pathway / Metabolic

Description:
Cardiolipin (CL) is an important component of the inner mitochondrial membrane where it constitutes about 20% of the total lipid composition. It is essential for the optimal function of numerous enzymes that are involved in mitochondrial energy metabolism (Wikipedia). Cardiolipin biosynthesis occurs mainly in the mitochondria, but there also exists an alternative synthesis route for CDP-diacylglycerol that takes place in the endoplasmic reticulum. This second route may supplement this pathway. All membrane-localized enzymes are coloured dark green in the image. First, dihydroxyacetone phosphate (or glycerone phosphate) from glycolysis is used by the cytosolic enzyme glycerol-3-phosphate dehydrogenase [NAD(+)] to synthesize sn-glycerol 3-phosphate. Second, the mitochondrial outer membrane enzyme glycerol-3-phosphate acyltransferase esterifies an acyl-group to the sn-1 position of sn-glycerol 3-phosphate to form 1-acyl-sn-glycerol 3-phosphate (lysophosphatidic acid or LPA). Third, the enzyme 1-acyl-sn-glycerol-3-phosphate acyltransferase converts LPA into phosphatidic acid (PA or 1,2-diacyl-sn-glycerol 3-phosphate) by esterifying an acyl-group to the sn-2 position of the glycerol backbone. PA is then transferred to the inner mitochondrial membrane to continue cardiolipin synthesis. Fourth, magnesium-dependent phosphatidate cytidylyltransferase catalyzes the conversion of PA into CDP-diacylglycerol. Fifth, CDP-diacylglycerol--glycerol-3-phosphate 3-phosphatidyltransferase synthesizes phosphatidylglycerophosphate (PGP). Sixth, phosphatidylglycerophosphatase and protein-tyrosine phosphatase dephosphorylates PGP to form phosphatidylglycerol (PG). Last, cardiolipin synthase catalyzes the synthesis of cardiolipin by transferring a phosphatidyl group from a second CDP-diacylglycerol to PG. It requires a divalent metal cation cofactor.

References:
PMID 3027100, PMID 3755721, PMID 3015943, PMID 1721057, PMID 16682971, PMID 16141072